De Novo Triacylglycerol Biosynthesis TG(14:0/22:5(7Z,10Z,13Z,16Z,19Z)/24:0) (SMP0088342, PW089361)

Organism: Rattus norvegicus
Category: Metabolic
Propagated by homology from PW017750

Summary:
A triglyceride (TG, triacylglycerol, TAG, or triacylglyceride) is an ester derived from glycerol and three fatty acids. Triglycerides are the main constituents of body fat in humans and other animals, as well as vegetable fat. They are also present in the blood to enable the bidirectional transference of adipose fat and blood glucose from the liver, and are a major component of human skin oils (Wikipedia). De novo biosynthesis of triglycerides is also known as the phosphatidic acid pathway, and it is mainly associated with the liver and adipose tissue. All membrane-localized enzymes are coloured dark green in the image. First, dihydroxyacetone phosphate (or glycerone phosphate) from glycolysis is used by the cytosolic enzyme glycerol-3-phosphate dehydrogenase [NAD(+)] to synthesize sn-glycerol 3-phosphate. Second, the mitochondrial outer membrane enzyme glycerol-3-phosphate acyltransferase esterifies an acyl-group to the sn-1 position of sn-glycerol 3-phosphate to form 1-acyl-sn-glycerol 3-phosphate (lysophosphatidic acid or LPA). The next three steps are localized to the endoplasmic reticulum membrane. The enzyme 1-acyl-sn-glycerol-3-phosphate acyltransferase converts LPA into phosphatidic acid (1,2-diacyl-sn-glycerol 3-phosphate) by esterifying an acyl-group to the sn-2 position of the glycerol backbone. Next, magnesium-dependent phosphatidate phosphatase catalyzes the conversion of phosphatidic acid into diacylglycerol. Last, the enzyme diacylglycerol O-acyltransferase synthesizes triacylglycerol from diacylglycerol and a fatty acyl-CoA.

Steps:
1. NADH + Dihydroxyacetone phosphate + Hydrogen Ion => NAD + Glycerol 3-phosphate; catalyst: Glycerol-3-phosphate dehydrogenase [NAD(+)], cytoplasmic (Gpd1l)
2. Tetradecanoyl-CoA + Glycerol 3-phosphate => Coenzyme A + LPA(14:0/0:0); catalyst: Glycerol-3-phosphate acyltransferase 2, mitochondrial (Gpat2)
3. Transport: LPA(14:0/0:0) [Mitochondrial Outer Membrane] => LPA(14:0/0:0) [Endoplasmic Reticulum Membrane]
4. Clupanodonoyl-CoA + LPA(14:0/0:0) => Coenzyme A + PA(14:0/22:5(7Z,10Z,13Z,16Z,19Z)); catalyst: 1-acylglycerol-3-phosphate O-acyltransferase 1
5. Water + PA(14:0/22:5(7Z,10Z,13Z,16Z,19Z)) => DG(14:0/22:5(7Z,10Z,13Z,16Z,19Z)/0:0) + Phosphate; catalyst: Lipin 2
6. Tetracosanoyl-CoA + DG(14:0/22:5(7Z,10Z,13Z,16Z,19Z)/0:0) => TG(14:0/22:5(7Z,10Z,13Z,16Z,19Z)/24:0) + Coenzyme A; catalyst: Diacylglycerol O-acyltransferase (Dgat1)

Linked pathways:
Glycolysis via Dihydroxyacetone phosphate

Proteins:
Glycerol-3-phosphate dehydrogenase [NAD(+)] (Gpd1l, D3ZAP9); Glycerol-3-phosphate acyltransferase 2, mitochondrial (Gpat2, D3ZI76); 1-acylglycerol-3-phosphate O-acyltransferase 1; Lipin 2; Diacylglycerol O-acyltransferase 1 (Dgat1, Q9ERM3)

Metabolites:
Clupanodonoyl-CoA; Coenzyme A; DG(14:0/22:5(7Z,10Z,13Z,16Z,19Z)/0:0); Dihydroxyacetone phosphate; Glycerol 3-phosphate; Hydrogen Ion; LPA(14:0/0:0); NAD; NADH; PA(14:0/22:5(7Z,10Z,13Z,16Z,19Z)); Phosphate; TG(14:0/22:5(7Z,10Z,13Z,16Z,19Z)/24:0); Tetracosanoyl-CoA; Tetradecanoyl-CoA; Water